Nicotinate and nicotinamide metabolism in Solanum tuberosum
Subsystem of Solanum_tuberosum_SEED_model (dengxiao01/model_contorl), a genome-scale metabolic model of Solanum tuberosum. It holds 22 reactions and 11 genes.
The model file names no subsystems; reactions are grouped by the subsystem or pathway that their identifiers have in BiGG, VMH, KEGG or MetaCyc, so a group may be only a fragment of its pathway.

1. NAD+ phosphohydrolase (rxn00076_c0), EC 3.6.1.22, 3.6.1.9
   H2O + NAD → AMP + 2 H+ + Nicotinamide ribonucleotide  (cytosol_0)
   Genes: unknown gene

2. ATP:nicotinamide-nucleotide adenylyltransferase (rxn00105_c0), EC 2.7.7.1, 2.7.7.18
   ATP + Nicotinamide ribonucleotide ⇌ NAD + PPi  (cytosol_0)
   Genes: unknown gene

3. Nicotinamide D-ribonucleotide phosphoribohydrolase (rxn00940_c0), EC 3.2.2.14, 3.2.2.6
   H2O + Nicotinamide ribonucleotide → H+ + ribose-5-phosphate + Nicotinamide  (cytosol_0)
   Genes: unknown gene

4. Nicotinamide amidohydrolase (rxn00938_c0), EC 3.5.1.19, 3.5.1.4
   H2O + Nicotinamide → NH3 + Niacin  (cytosol_0)
   Genes: PGSC0003DMT400006782 or (PGSC0003DMT400041614 or PGSC0003DMT400042325)

5. S-Adenosyl-L-methionine:nicotinate N-methyltransferase (rxn01262_c0), EC 2.1.1.7
   S-Adenosyl-L-methionine + Niacin ⇌ S-Adenosyl-homocysteine + Gynesine  (cytosol_0)
   Genes: unknown gene

6. Nicotinate D ribonucleotide diphosphate phosphoribosyltransferase (rxn01265_c0), EC 2.4.2.11
   PRPP + Niacin → PPi + Nicotinate ribonucleotide  (cytosol_0)
   Genes: PGSC0003DMT400010254

7. ATP:nicotinamide-nucleotide adenylyltransferase (rxn02155_c0), EC 2.7.7.1, 2.7.7.18
   ATP + Nicotinate ribonucleotide ⇌ PPi + Deamido-NAD  (cytosol_0)
   Genes: unknown gene

8. deamido NAD plus ammonia ligase AMP forming (rxn00138_c0), EC 6.3.1.5, 6.3.5.1
   ATP + NH3 + Deamido-NAD → NAD + PPi + AMP + 2 H+  (cytosol_0)
   Genes: PGSC0003DMT400031618

9. Nicotinamide ribonucleotide phosphohydrolase (rxn01670_c0), EC 3.1.3.5
   H2O + Nicotinamide ribonucleotide ⇌ Phosphate + N-Ribosylnicotinamide  (cytosol_0)
   Genes: PGSC0003DMT400006632 or PGSC0003DMT400036593 or PGSC0003DMT400012377

10. ATP:N-ribosylnicotinamide 5'-phosphotransferase (rxn01671_c0), EC 2.7.1.22
   ATP + N-Ribosylnicotinamide → ADP + H+ + Nicotinamide ribonucleotide  (cytosol_0)
   Genes: unknown gene

11. NAD+ phosphohydrolase (rxn00076_d0), EC 3.6.1.22, 3.6.1.9
   H2O + NAD → AMP + 2 H+ + Nicotinamide ribonucleotide  (stroma_0)
   Genes: unknown gene

12. ATP:NAD+ 2'-phosphotransferase (rxn00077_c0), EC 2.7.1.23
   ATP + NAD → NADP + ADP + H+  (cytosol_0)
   Genes: PGSC0003DMT400027174

13. ATP:NAD+ 2'-phosphotransferase (rxn00077_d0), EC 2.7.1.23
   ATP + NAD → NADP + ADP + H+  (stroma_0)
   Genes: PGSC0003DMT400027174

14. NADPH:NAD+ oxidoreductase (B-specific) (rxn00083_c0), EC 1.6.1.1, 1.6.1.2, 1.6.1.3
   NAD + NADPH ⇌ NADH + NADP  (cytosol_0)
   Genes: unknown gene

15. NADP plus 2 phosphohydrolase (rxn00088_c0), EC 3.1.3.-, 3.1.3.2
   H2O + NADP ⇌ NAD + Phosphate  (cytosol_0)
   Genes: unknown gene

16. L aspartate oxygen oxidoreductase (rxn00338_c0), EC 1.4.3.16
   O2 + L-Aspartate → H2O2 + H+ + Iminoaspartate  (cytosol_0)
   Genes: unknown gene

17. glycerone phosphate iminosuccinate alkyltransferase cyclizing (rxn02988_c0), EC 2.5.1.72
   2 H2O + Phosphate + Quinolinate ⇌ Glycerone-phosphate + Iminoaspartate  (cytosol_0)
   Genes: PGSC0003DMT400046848

18. L aspartate oxygen oxidoreductase d0 (rxn00338_d0), EC 1.4.3.16
   O2 + L-Aspartate → H2O2 + H+ + Iminoaspartate  (stroma_0)
   Genes: unknown gene

19. glycerone phosphate iminosuccinate alkyltransferase cyclizing d0 (rxn02988_d0), EC 2.5.1.72
   2 H2O + Phosphate + Quinolinate ⇌ Glycerone-phosphate + Iminoaspartate  (stroma_0)
   Genes: PGSC0003DMT400046848

20. ATP beta D ribosylnicotinate 5 phosphotransferase (rxn02401_c0), EC 2.7.1.173, 2.7.1.22
   ATP + Nicotinate D-ribonucleoside → ADP + H+ + Nicotinate ribonucleotide  (cytosol_0)
   Genes: unknown gene

21. Nicotinate nucleotide pyrophosphate phosphoribosyltransferase carboxylating (rxn02402_c0), EC 2.4.2.19
   H+ + PRPP + Quinolinate → CO2 + PPi + Nicotinate ribonucleotide  (cytosol_0)
   Genes: PGSC0003DMT400078342

22. Nicotinate nucleotide pyrophosphate phosphoribosyltransferase carboxylating d0 (rxn02402_d0), EC 2.4.2.19
   H+ + PRPP + Quinolinate → CO2 + PPi + Nicotinate ribonucleotide  (stroma_0)
   Genes: PGSC0003DMT400078342